Reactions with no subsystem in Alkaliphilus oremlandii (strain OhILAs) (part 2 of 4)
Subsystem of Path2Models BMID000000140821, a genome-scale metabolic model of Alkaliphilus oremlandii (strain OhILAs). It holds 534 reactions and 347 genes.

136. MNXR62271_i, EC 1.1.5.5
   ethanol + L-glutamine residue ⇌ an ubiquinol + acetaldehyde  (intracellular)
   Genes: MetaCyc_GHBG_432_MONOMER

137. MNXR63948_i, EC 1.3.5.2, 1.3.99.11
   (S)-dihydroorotate + L-glutamine residue ⇌ an ubiquinol + orotate  (intracellular)
   Genes: MetaCyc_GHBG_2252_MONOMER

138. MNXR63900_i, EC 1.1.5.3
   L-glutamine residue + sn-glycerol 3-phosphate(2-) ⇌ an ubiquinol + glycerone phosphate  (intracellular)

139. MNXR62045_i, EC 1.6.5.3
   5 H(+) + NADH(2-) + L-glutamine residue ⇌ 4 H(+) + an ubiquinol + NAD(+)  (intracellular)
   Genes: MetaCyc_GHBG_290_MONOMER or MetaCyc_GHBG_952_MONOMER or MetaCyc_GHBG_1013_MONOMER or MetaCyc_GHBG_2313_MONOMER

140. MNXR22689_i, EC 1.1.1.1
   H(+) + NADH(2-) + 3-indoleglycolaldehyde ⇌ NAD(+) + indole-3-glycol  (intracellular)
   Genes: MetaCyc_GHBG_432_MONOMER

141. 3-methyl-2-oxobutanoate:NAD+ oxidoreductase (CoA-mehtylpropanoylating), EC 1.2.1.25
   CoA + 3-methyl-2-oxobutanoate + NAD(+) ⇌ NADH(2-) + CO(2) + isobutyryl-CoA  (intracellular)
   KEGG R01210

142. MNXR57132_i, EC 1.2.7.4
   H(+) + CO(2) + reduced ferredoxin ⇌ oxidized ferredoxin + H2O + carbon monoxide  (intracellular)

143. 3-(indol-3-yl)pyruvate:ferredoxin oxidoreductase (decarboxylating,CoA-indole-acetylating), EC 1.2.7.8
   CO(2) + reduced ferredoxin + indol-3-ylacetyl-CoA(4-) ⇌ CoA + oxidized ferredoxin + 3-(indol-3-yl)pyruvate  (intracellular)
   Genes: MetaCyc_GHBG_85_MONOMER or MetaCyc_GHBG_86_MONOMER or MetaCyc_GHBG_1065_MONOMER
   KEGG R07161

144. MNXR63788_i, EC 2.3.1.41
   H(+) + a palmitoyl-[acp] + malonyl-CoA ⇌ a 3-oxo-stearoyl-[acp] + CoA + CO(2)  (intracellular)
   Genes: MetaCyc_GHBG_1487_MONOMER or MetaCyc_GHBG_1482_MONOMER

145. RXN3O-1803
   a palmitoyl-[acp] + a malonyl-[acp] ⇌ a 3-oxo-stearoyl-[acp] + CO(2) + holo-[acyl-carrier protein]  (intracellular)
   Genes: MetaCyc_GHBG_1487_MONOMER

146. MNXR23932_i, EC 1.1.1.100
   H(+) + a 3-oxo-stearoyl-[acp] + NADPH ⇌ a (R)-3-hydroxystearoyl-[acp] + NADP(+)  (intracellular)
   Genes: MetaCyc_GHBG_1485_MONOMER

147. MNXR23933_i, EC 4.2.1.59
   a trans-octadec-2-enoyl-[acp] + H2O ⇌ a (R)-3-hydroxystearoyl-[acp]  (intracellular)

148. MNXR64021_i, EC 1.1.1.100
   H(+) + a cis-delta11-3-oxo-C30:1-[acp] + NADPH ⇌ a cis-delta11-3-hydroxyC30:1-[acp] + NADP(+)  (intracellular)
   Genes: MetaCyc_GHBG_1485_MONOMER

149. RXN-14014
   (S)-2,3,4,5-tetrahydrodipicolinate(2-) + NADP(+) + H2O ⇌ (4S)-4-hydroxy-2,3,4,5-tetrahydro-(2S)-dipicolinate + NADPH + H(+)  (intracellular)
   Genes: MetaCyc_GHBG_1190_MONOMER or MetaCyc_GHBG_1729_MONOMER

150. MNXR20967_i, EC 1.3.1.10
   H(+) + a trans-Δ3-cis-Δ7-tetradecenoyl-[acp] + NADPH ⇌ a cis-Δ7-tetradecenoyl-[acp] + NADP(+)  (intracellular)

151. MNXR37316_i, EC 2.3.1.41
   a 3-oxo-cis-Δ9-hexadecenoyl-[acp] + CO(2) + holo-[acyl-carrier protein] ⇌ a cis-Δ7-tetradecenoyl-[acp] + a malonyl-[acp]  (intracellular)
   Genes: MetaCyc_GHBG_1487_MONOMER

152. MNXR37885_i, EC 2.3.1.41
   CO(2) + a 3-oxo-palmitoyl-[acp] + holo-[acyl-carrier protein] ⇌ a myristoyl-[acp] + a malonyl-[acp]  (intracellular)
   Genes: MetaCyc_GHBG_1482_MONOMER

153. MNXR63797_i, EC 2.3.1.41
   H(+) + a myristoyl-[acp] + malonyl-CoA ⇌ CoA + CO(2) + a 3-oxo-palmitoyl-[acp]  (intracellular)
   Genes: MetaCyc_GHBG_1487_MONOMER or MetaCyc_GHBG_1482_MONOMER

154. MNXR23882_i, EC 1.1.1.100
   H(+) + NADPH + a 3-oxo-palmitoyl-[acp] ⇌ an (R)-3-hydroxypalmitoyl-[acp] + NADP(+)  (intracellular)
   Genes: MetaCyc_GHBG_1485_MONOMER

155. MNXR20008_i, EC 4.2.1.59
   H2O + a trans hexadecenoyl-[acp] ⇌ an (R)-3-hydroxypalmitoyl-[acp]  (intracellular)

156. NADPH2:quinone oxidoreductase, EC 1.6.5.5
   a quinone + NADPH ⇌ NADP(+) + semiquinone  (intracellular)
   Genes: MetaCyc_GHBG_872_MONOMER
   KEGG R02364

157. n-alkanal:NADP+ 2-oxidoreductase, EC 1.3.1.74
   H(+) + a 2-alkenal + NADPH ⇌ an n-alkanal + NADP(+)  (intracellular)
   Genes: MetaCyc_GHBG_608_MONOMER or MetaCyc_GHBG_1262_MONOMER or MetaCyc_GHBG_1266_MONOMER or MetaCyc_GHBG_1585_MONOMER or MetaCyc_GHBG_2890_MONOMER
   KEGG R07350

158. MNXR24381_i, EC 1.3.1.-
   a (1'-hydroxy-3',5'-dioxo-2'-(3''-oxobutanoyl)cyclohexyl)-3,5-dioxohexanethioate-[PKS-acp] + NADPH ⇌ a (1',5'-dihydroxy-3'-oxo-2'-(3''-oxobutanoyl)cyclohexyl)-3,5-dioxohexanethioate-[PKS-acp] + NADP(+)  (intracellular)
   Genes: MetaCyc_GHBG_1244_MONOMER

159. MNXR64043_i, EC 1.1.1.100
   H(+) + a cis-delta21-3-oxo-C40:1-[acp] + NADPH ⇌ a cis-delta21-3-hydroxyC40:1-[acp] + NADP(+)  (intracellular)
   Genes: MetaCyc_GHBG_1485_MONOMER

160. MNXR62733_i, EC 1.1.1.100
   H(+) + NADPH + 3-oxo-eicosatrienoyl-CoA ⇌ NADP(+) + 3-hydroxy-eicosatrienoyl-CoA  (intracellular)
   Genes: MetaCyc_GHBG_1485_MONOMER

161. MNXR23861_i, EC 1.1.1.100
   H(+) + NADPH + an acetoacetyl-[acp] ⇌ NADP(+) + a (R)-3-hydroxybutanoyl-[acp]  (intracellular)
   Genes: MetaCyc_GHBG_1485_MONOMER

162. MNXR20006_i, EC 4.2.1.59
   H2O + a crotonyl-[acp] ⇌ a (R)-3-hydroxybutanoyl-[acp]  (intracellular)

163. MNXR64031_i, EC 1.1.1.100
   H(+) + a cis,cis-delta13,25-3-oxo-C44:2-[acp] + NADPH ⇌ a cis,cis-delta13,25-3-hydroxyC44:2-[acp] + NADP(+)  (intracellular)
   Genes: MetaCyc_GHBG_1485_MONOMER

164. MNXR64075_i, EC 1.1.1.100
   H(+) + a cis,cis-delta11,23-3-oxo-C42:2-[acp] + NADPH ⇌ a cis,cis-delta11,23-3-hydroxyC42:2-[acp] + NADP(+)  (intracellular)
   Genes: MetaCyc_GHBG_1485_MONOMER

165. MNXR23892_i, EC 1.1.1.100
   H(+) + a 3-oxo-cis-vaccenoyl-[acp] + NADPH ⇌ a (R)-3-hydroxy-cis-vaccenoyl-[acp] + NADP(+)  (intracellular)
   Genes: MetaCyc_GHBG_1485_MONOMER

166. MNXR23893_i, EC 4.2.1.59
   a (R)-3-hydroxy-cis-vaccenoyl-[acp] ⇌ a cis-vaccen-2-enoyl-[acp] + H2O  (intracellular)

167. MNXR23894_i
   H(+) + a cis-vaccen-2-enoyl-[acp] + NADPH ⇌ a cis-vaccenoyl-[acp] + NADP(+)  (intracellular)

168. MNXR37890_i, EC 3.1.2.14
   H(+) + cis-vaccenate + holo-[acyl-carrier protein] ⇌ a cis-vaccenoyl-[acp] + H2O  (intracellular)

169. MNXR23874_i, EC 1.1.1.100
   H(+) + NADPH + a 3-oxo-dodecanoyl-[acp] ⇌ a (R)-3-hydroxydodecanoyl-[acp] + NADP(+)  (intracellular)
   Genes: MetaCyc_GHBG_1485_MONOMER

170. MNXR23875_i, EC 4.2.1.59
   H2O + a trans dodec-2-enoyl-[acp] ⇌ a (R)-3-hydroxydodecanoyl-[acp]  (intracellular)

171. MNXR20965_i, EC 1.1.1.100
   H(+) + a 3-oxo-cis-Δ7-tetradecenoyl-[acp] + NADPH ⇌ a 3R-hydroxy cis Δ7-tetradecenoyl-[acp] + NADP(+)  (intracellular)
   Genes: MetaCyc_GHBG_1485_MONOMER

172. MNXR20966_i, EC 4.2.1.59
   a 3R-hydroxy cis Δ7-tetradecenoyl-[acp] ⇌ a trans-Δ3-cis-Δ7-tetradecenoyl-[acp] + H2O  (intracellular)

173. MNXR64058_i, EC 1.1.1.100
   H(+) + a cis,cis-delta5,17-3-oxo-C36:2-[acp] + NADPH ⇌ a cis,cis-delta5,17-3-hydroxyC36:2[acp] + NADP(+)  (intracellular)
   Genes: MetaCyc_GHBG_1485_MONOMER

174. MNXR64085_i, EC 1.1.1.100
   H(+) + a cis,cis-delta11,29-3-oxo-C48:2-[acp] + NADPH ⇌ a cis,cis-delta11,29-3-hydroxy C48:2-[acp] + NADP(+)  (intracellular)
   Genes: MetaCyc_GHBG_1485_MONOMER

175. MNXR1262_i
   H(+) + cobalt-precorrin-6A + NADPH ⇌ cobalt-precorrin-6B + NADP(+)  (intracellular)
   Genes: MetaCyc_GHBG_1047_MONOMER

176. MNXR17541_i, EC 2.1.1.-
   H(+) + S-adenosyl-L-homocysteine + cobalt-precorrin-7 ⇌ S-adenosyl-L-methionine + cobalt-precorrin-6B  (intracellular)
   Genes: MetaCyc_GHBG_1042_MONOMER

177. MNXR36765_i, EC 2.1.1.131
   2 H(+) + precorrin-4(8-) + S-adenosyl-L-homocysteine ⇌ S-adenosyl-L-methionine + precorrin-3B  (intracellular)
   Genes: MetaCyc_GHBG_1046_MONOMER

178. RXN-13824
   precorrin-6B + S-adenosyl-L-methionine ⇌ precorrin-7: C44H52N4O14 + S-adenosyl-L-homocysteine + CO(2) + 3 H(+)  (intracellular)
   Genes: MetaCyc_GHBG_1042_MONOMER or MetaCyc_GHBG_1043_MONOMER

179. RXN-13826
   precorrin-7: C44H52N4O14 + S-adenosyl-L-methionine ⇌ precorrin-8X(7-) + S-adenosyl-L-homocysteine + 2 H(+)  (intracellular)

180. S-adenosyl-L-methionine:tRNA 5-methylaminomethyl-2-thiouridine methyltransferase, EC 2.1.1.61
   H(+) + S-adenosyl-L-homocysteine + tRNA containing 5-methylaminomethyl-2-thiouridylate ⇌ S-adenosyl-L-methionine + a tRNA containing 5-aminomethyl-2-thiouridine  (intracellular)
   Genes: MetaCyc_GHBG_915_MONOMER
   KEGG R00601

181. S-adenosyl-L-methionine:fluoride adenosyltransferase, EC 2.5.1.63
   5'-deoxy-5'-fluoroadenosine + L-methionine zwitterion ⇌ S-adenosyl-L-methionine + fluoride  (intracellular)
   KEGG R09637

182. MNXR57541_i, EC 2.1.1.221
   H(+) + S-adenosyl-L-homocysteine + N1-methylguanine9 in tRNA ⇌ guanine9 in tRNA + S-adenosyl-L-methionine  (intracellular)
   Genes: MetaCyc_GHBG_1497_MONOMER

183. MNXR24845_i, EC 2.1.1.33
   S-adenosyl-L-homocysteine + N7-methylguanine46 in tRNA ⇌ guanine46 in tRNA + S-adenosyl-L-methionine  (intracellular)
   Genes: MetaCyc_GHBG_2181_MONOMER

184. MNXR32316_i, EC 2.1.1.152
   H(+) + S-adenosyl-L-homocysteine + acetate + precorrin-6A ⇌ precorrin-5(8-) + S-adenosyl-L-methionine + H2O  (intracellular)
   Genes: MetaCyc_GHBG_1048_MONOMER

185. MNXR57540_i, EC 2.1.1.228
   H(+) + S-adenosyl-L-homocysteine + N1-methylguanine37 in tRNA ⇌ guanine37 in tRNA + S-adenosyl-L-methionine  (intracellular)
   Genes: MetaCyc_GHBG_1497_MONOMER

186. MNXR4115_i, EC 2.1.1.130
   H(+) + precorrin-3A(7-) + S-adenosyl-L-homocysteine ⇌ S-adenosyl-L-methionine + precorrin-2(7-)  (intracellular)
   Genes: MetaCyc_GHBG_1048_MONOMER

187. MNXR63613_i, EC 4.99.1.3
   4 H(+) + cobalt-precorrin-2 ⇌ precorrin-2(7-) + Co(2+)  (intracellular)
   Genes: MetaCyc_GHBG_338_MONOMER

188. MNXR9219_i, EC 2.1.1.196
   2 H(+) + S-adenosyl-L-methionine + cobalt-precorrin-7 ⇌ CO(2) + S-adenosyl-L-homocysteine + cobalt-precorrin-8x  (intracellular)
   Genes: MetaCyc_GHBG_1042_MONOMER

189. MNXR37818_i
   cobalt-precorrin-8x ⇌ cobyrinate  (intracellular)
   Genes: MetaCyc_GHBG_1040_MONOMER

190. MNXR63614_i, EC 6.3.5.11
   2 H2O + 2 ATP + 2 L-glutamine zwitterion + cobyrinate ⇌ 3 H(+) + 2 ADP + 2 L-glutamate + 2 phosphate + cob(II)yrinic acid a,c diamide(4-)  (intracellular)
   Genes: MetaCyc_GHBG_887_MONOMER or MetaCyc_GHBG_1533_MONOMER or MetaCyc_GHBG_1982_MONOMER or MetaCyc_GHBG_2981_MONOMER

191. MNXR62101_i, EC 1.16.8.1
   3 H(+) + flavin mononucleotide + 2 cob(I)yrinate a,c-diamide ⇌ FMNH2 + 2 cob(II)yrinic acid a,c diamide(4-)  (intracellular)

192. MNXR37935_i, EC 6.3.2.17
   a 5,10-methylene-tetrahydrofolate + ATP + L-glutamate ⇌ a 5,10-methylene-tetrahydrofolate + ADP + phosphate  (intracellular)
   Genes: MetaCyc_GHBG_2089_MONOMER or MetaCyc_GHBG_2218_MONOMER

193. MNXR37110_i, EC 6.3.2.17
   ATP + an N10-formyl-tetrahydrofolate + L-glutamate ⇌ ADP + an N10-formyl-tetrahydrofolate + phosphate  (intracellular)
   Genes: MetaCyc_GHBG_2089_MONOMER or MetaCyc_GHBG_2218_MONOMER

194. MNXR22734_i, EC 6.3.4.3
   ADP + an N10-formyl-tetrahydrofolate + phosphate ⇌ a tetrahydrofolate-glutamate + ATP + formate  (intracellular)
   Genes: MetaCyc_GHBG_2188_MONOMER

195. glycinamide ribonucleotide transformylase, EC 2.1.2.-
   H(+) + N(2)-formyl-N(1)-(5-phospho-D-ribosyl)glycinamide(2-) + ADP + phosphate ⇌ ATP + formate + N(1)-(5-phospho-D-ribosyl)glycinamide(1-)  (intracellular)
   Genes: MetaCyc_GHBG_558_MONOMER
   KEGG R06974

196. MNXR22864_i
   H2O + formyl-isoglutamine ⇌ formate + L-isoglutamine  (intracellular)

197. MNXR37029_i, EC 3.5.1.9
   H2O + N-formylkynurenine ⇌ 3 H(+) + L-kynurenine zwitterion + formate  (intracellular)
   Genes: MetaCyc_GHBG_2365_MONOMER

198. MNXR63855_i, EC 2.8.3.16
   formate + oxalyl-CoA(5-) ⇌ oxalate(2-) + formyl-CoA  (intracellular)
   Genes: MetaCyc_GHBG_900_MONOMER

199. MNXR62057_i, EC 4.1.1.8
   H(+) + oxalyl-CoA(5-) ⇌ CO(2) + formyl-CoA  (intracellular)
   Genes: MetaCyc_GHBG_910_MONOMER

200. MNXR63794_i, EC 2.3.1.41
   H(+) + an octanoyl-[acp] + malonyl-CoA ⇌ CoA + CO(2) + a 3-oxo-decanoyl-[acp]  (intracellular)
   Genes: MetaCyc_GHBG_1487_MONOMER or MetaCyc_GHBG_1482_MONOMER

201. MNXR23871_i, EC 1.1.1.100
   H(+) + NADPH + a 3-oxo-decanoyl-[acp] ⇌ NADP(+) + an (R)-3-hydroxydecanoyl-[acp]  (intracellular)
   Genes: MetaCyc_GHBG_1485_MONOMER

202. MNXR20342_i, EC 4.2.1.59
   H2O + a trans-Δ2-decenoyl-[acp] ⇌ an (R)-3-hydroxydecanoyl-[acp]  (intracellular)

203. MNXR64025_i, EC 1.1.1.100
   H(+) + a cis,cis-delta17,35-3-oxo-C54:2-[acp] + NADPH ⇌ a cis,cis-delta17,35-3-hydroxyC54:2-[acp] + NADP(+)  (intracellular)
   Genes: MetaCyc_GHBG_1485_MONOMER

204. MNXR5632_i, EC 1.1.1.-, 1.1.1.42
   H(+) + oxalatosuccinate(3-) + NADPH ⇌ D-threo-isocitrate(3-) + NADP(+)  (intracellular)

205. MNXR444_i, EC 4.2.1.3
   H2O + cis-aconitate(3-) ⇌ D-threo-isocitrate(3-)  (intracellular)

206. MNXR64074_i, EC 1.1.1.100
   H(+) + a cis,cis-delta21,39-3-oxo-C58:2-[acp] + NADPH ⇌ a cis,cis-delta21,39-3-hydroxyC58:2-[acp] + NADP(+)  (intracellular)
   Genes: MetaCyc_GHBG_1485_MONOMER

207. MNXR64040_i, EC 1.1.1.100
   H(+) + a cis,cis-delta7,19-3-oxo-C38:2-[acp] + NADPH ⇌ a cis,cis-delta7,19-3-hydroxyC38:2-[acp] + NADP(+)  (intracellular)
   Genes: MetaCyc_GHBG_1485_MONOMER

208. reduced-riboflavin:NADP+ oxidoreductase, EC 1.5.1.30, 1.5.1.41
   2 H(+) + riboflavin + NADPH ⇌ H(+) + reduced riboflavin + NADP(+)  (intracellular)
   Genes: MetaCyc_GHBG_429_MONOMER or MetaCyc_GHBG_1393_MONOMER or MetaCyc_GHBG_2826_MONOMER
   KEGG R05707

209. MNXR64037_i, EC 1.1.1.100
   H(+) + a cis,cis-delta9,21-3-oxo-C40:2-[acp] + NADPH ⇌ a cis,cis-delta9,21-3-hydroxyC40:2-[acp] + NADP(+)  (intracellular)
   Genes: MetaCyc_GHBG_1485_MONOMER

210. MNXR21510_i, EC 1.1.1.100
   H(+) + a 3-oxo-pimelyl-[acp] methyl ester + NADPH ⇌ a 3R-hydroxypimelyl-[acp] methyl ester + NADP(+)  (intracellular)
   Genes: MetaCyc_GHBG_1485_MONOMER

211. MNXR23868_i, EC 1.1.1.100
   H(+) + NADPH + a 3-oxo-octanoyl-[acp] ⇌ a (R)-3-hydroxyoctanoyl-[acp] + NADP(+)  (intracellular)
   Genes: MetaCyc_GHBG_1485_MONOMER

212. MNXR20007_i, EC 4.2.1.59
   H2O + a trans oct-2-enoyl-[acp] ⇌ a (R)-3-hydroxyoctanoyl-[acp]  (intracellular)

213. MNXR62581_i, EC 1.6.5.2
   H(+) + plastoquinone-9 + NADPH ⇌ plastoquinol-9 + NADP(+)  (intracellular)

214. MNXR64091_i, EC 1.1.1.100
   H(+) + a cis,cis-delta19,31-3-oxo-C50:2-[acp] + NADPH ⇌ a cis,cis-delta19,31-3-hydroxyC50:2-[acp] + NADP(+)  (intracellular)
   Genes: MetaCyc_GHBG_1485_MONOMER

215. MNXR24442_i, EC 1.1.1.100
   NADPH + a 3-oxo-behenoyl-[acp] ⇌ NADP(+) + a (R)-3-hydroxybehenoyl-[acp]  (intracellular)
   Genes: MetaCyc_GHBG_1485_MONOMER

216. MNXR62516_i, EC 1.2.1.-
   H(+) + H(+) + apo-4'-lycopenoate + NADPH ⇌ apo-4'-lycopenal + H2O + NADP(+)  (intracellular)
   Genes: MetaCyc_GHBG_652_MONOMER

217. MNXR64079_i, EC 1.1.1.100
   H(+) + a cis,cis-delta17,29-3-oxo-C48:2-[acp] + NADPH ⇌ a cis,cis-delta17,29-3-hydroxyC48:2-[acp] + NADP(+)  (intracellular)
   Genes: MetaCyc_GHBG_1485_MONOMER

218. MNXR64011_i, EC 1.1.1.100
   H(+) + a cis,cis-delta13,31-3-oxo-C50:2-[acp] + NADPH ⇌ a cis,cis-delta13,31-3-hydroxy C50:2-[acp] + NADP(+)  (intracellular)
   Genes: MetaCyc_GHBG_1485_MONOMER

219. MNXR64024_i, EC 1.1.1.100
   H(+) + a cis,cis-delta5,23-3-oxo-C42:2-[acp] + NADPH ⇌ a cis,cis-delta5,23-3-hydroxyC42:2-[acp] + NADP(+)  (intracellular)
   Genes: MetaCyc_GHBG_1485_MONOMER

220. MNXR24130_i, EC 1.1.1.100
   H(+) + a 3-oxo-cis-Δ5-dodecenoyl-[acp] + NADPH ⇌ a 3R-hydroxy cis Δ5-dodecenoyl-[acp] + NADP(+)  (intracellular)
   Genes: MetaCyc_GHBG_1485_MONOMER

221. MNXR24131_i, EC 4.2.1.59
   a trans-Δ3-cis-Δ5-dodecenoyl-[acp] + H2O ⇌ a 3R-hydroxy cis Δ5-dodecenoyl-[acp]  (intracellular)

222. MNXR23878_i, EC 1.1.1.100
   H(+) + NADPH + a 3-oxo-myristoyl-[acp] ⇌ NADP(+) + an (3R)-3-hydroxymyristoyl-[acp]  (intracellular)
   Genes: MetaCyc_GHBG_1485_MONOMER

223. MNXR23879_i, EC 4.2.1.59
   H2O + a trans tetradec-2-enoyl-[acp] ⇌ an (3R)-3-hydroxymyristoyl-[acp]  (intracellular)
   Genes: MetaCyc_GHBG_2649_MONOMER

224. aldehyde:NADP+ oxidoreductase, EC 1.2.1.4, 1.2.1.5
   H2O + aldehyde + NADP(+) ⇌ 2 H(+) + NADPH + fatty acid anion  (intracellular)
   Genes: MetaCyc_GHBG_652_MONOMER
   KEGG R00634

225. Acyl-CoA hydrolase, EC 3.1.2.18, 3.1.2.19, 3.1.2.20
   H2O + acyl-CoA ⇌ H(+) + CoA + fatty acid anion  (intracellular)
   Genes: MetaCyc_GHBG_401_MONOMER
   KEGG R00383

226. 1,2-Diacyl-sn-glycerol acylhydrolase, EC 3.1.1.-, 3.1.1.3
   H2O + 1,2-diacyl-sn-glycerol ⇌ H(+) + 2-acylglycerol + fatty acid anion  (intracellular)
   KEGG R02688

227. MNXR63184_i
   2-acylglycerol ⇌ a monoacylglycerol  (intracellular)

228. MNXR61872_i, EC 3.5.1.14
   H2O + an N-acylated aliphatic-L-amino acid ⇌ fatty acid anion + an aliphatic L-amino acid  (intracellular)
   Genes: MetaCyc_GHBG_417_MONOMER

229. MNXR61847_i, EC 2.8.3.8
   acetate + a 2,3,4-saturated fatty acyl CoA ⇌ acetyl-CoA(4-) + fatty acid anion  (intracellular)
   Genes: MetaCyc_GHBG_2422_MONOMER

230. MNXR63417_i, EC 3.1.2.14
   H2O + acyl-[acyl-carrier protein] ⇌ fatty acid anion + holo-[acyl-carrier protein]  (intracellular)
   Genes: MetaCyc_GHBG_918_MONOMER

231. acyl-ACP:sn-glycerol-3-phosphate 1-O-acyltransferase, EC 2.3.1.15
   sn-glycerol 3-phosphate(2-) + acyl-[acyl-carrier protein] ⇌ 1-acyl-sn-glycerol 3-phosphate + holo-[acyl-carrier protein]  (intracellular)
   Genes: MetaCyc_GHBG_1481_MONOMER
   KEGG R09380

232. acyl-ACP:1-acyl-sn-glycerol-3-phosphate 2-O-acyltransferase, EC 2.3.1.51
   a 1,2-diacylglycerol-3-phosphate + holo-[acyl-carrier protein] ⇌ 1-acyl-sn-glycerol 3-phosphate + acyl-[acyl-carrier protein]  (intracellular)
   Genes: MetaCyc_GHBG_1593_MONOMER
   KEGG R09381

233. MNXR63931_i, EC 2.3.1.51
   a 1,2-diacylglycerol-3-phosphate + holo-[acyl-carrier protein] ⇌ 1-acyl-sn-glycerol 3-phosphate + a 2,3,4-saturated fatty acyl-[acp]  (intracellular)

234. MNXR36837_i, EC 2.3.1.41
   CO(2) + a 3-oxoacyl-[acp] + holo-[acyl-carrier protein] ⇌ a 2,3,4-saturated fatty acyl-[acp] + a malonyl-[acp]  (intracellular)
   Genes: MetaCyc_GHBG_1482_MONOMER

235. MNXR20330_i, EC 1.3.1.9
   H(+) + NADH(2-) + a trans-2-enoyl-[acyl-carrier protein] ⇌ a 2,3,4-saturated fatty acyl-[acp] + NAD(+)  (intracellular)

236. MNXR20331_i, EC 1.3.1.10
   H(+) + a trans-2-enoyl-[acyl-carrier protein] + NADPH ⇌ NADP(+) + a 2,3,4-saturated fatty acyl-[acp]  (intracellular)

237. MNXR64073_i, EC 1.1.1.100
   H(+) + a cis,cis-delta9,27-3-oxo-C46:2-[acp] + NADPH ⇌ a cis,cis-delta9,27-3-hydroxyC46:2-[acp] + NADP(+)  (intracellular)
   Genes: MetaCyc_GHBG_1485_MONOMER

238. RXN-14023
   glycolaldehyde + H(+) + NADPH ⇌ ethylene glycol + NADP(+)  (intracellular)
   Genes: MetaCyc_GHBG_652_MONOMER

239. MNXR64065_i, EC 1.1.1.100
   H(+) + a cis,cis-delta15,27-3-oxo-C46:2-[acp] + NADPH ⇌ a cis,cis-delta15,27-3-hydroxyC46:2-[acp] + NADP(+)  (intracellular)
   Genes: MetaCyc_GHBG_1485_MONOMER

240. MNXR64059_i, EC 1.1.1.100
   H(+) + a cis,cis-delta19,37-3-oxo-C56:2-[acp] + NADPH ⇌ a cis,cis-delta19,37-3-hydroxy-C56:2-[acp] + NADP(+)  (intracellular)
   Genes: MetaCyc_GHBG_1485_MONOMER

241. MNXR64017_i, EC 1.1.1.100
   H(+) + a cis,cis-delta15,33-3-oxo-C52:2-[acp] + NADPH ⇌ a cis,cis-delta15,33-3-hydroxy C52:2-[acp] + NADP(+)  (intracellular)
   Genes: MetaCyc_GHBG_1485_MONOMER

242. MNXR64051_i, EC 1.1.1.100
   H(+) + a cis-delta15-3-oxo-C34:1-[acp] + NADPH ⇌ a cis-delta15-3-hydroxyC34:1-[acp] + NADP(+)  (intracellular)
   Genes: MetaCyc_GHBG_1485_MONOMER

243. MNXR64039_i, EC 1.1.1.100
   H(+) + a cis-delta13-3-oxo-C32:1-[acp] + NADPH ⇌ a cis-delta13-3-hydroxyC32:1-[acp] + NADP(+)  (intracellular)
   Genes: MetaCyc_GHBG_1485_MONOMER

244. MNXR64080_i, EC 1.1.1.100
   H(+) + a cis-delta5-3-oxo-C24:1-[acp] + NADPH ⇌ a cis-delta5-3-hydroxyC24:1-[acp] + NADP(+)  (intracellular)
   Genes: MetaCyc_GHBG_1485_MONOMER

245. MNXR23888_i, EC 1.1.1.100
   H(+) + a 3-oxo-petroslinoyl-[acp] + NADPH ⇌ a (R)-3-hydroxypetroselinoyl-[acp] + NADP(+)  (intracellular)
   Genes: MetaCyc_GHBG_1485_MONOMER

246. MNXR20704_i, EC 1.2.1.3
   H2O + octanal + NAD(+) ⇌ 2 H(+) + NADH(2-) + octanoate  (intracellular)
   Genes: MetaCyc_GHBG_652_MONOMER

247. MNXR22349_i
   NADH(2-) + H2O ⇌ (6R)-6beta-hydroxy-1,4,5,6-tetrahydronicotinamide adenine dinucleotide  (intracellular)

248. MNXR23954_i, EC 1.3.1.9
   H(+) + NADH(2-) + a trans hexadecenoyl-[acp] ⇌ a palmitoyl-[acp] + NAD(+)  (intracellular)

249. MNXR37887_i, EC 3.1.2.14
   H2O + a palmitoyl-[acp] ⇌ H(+) + palmitate + holo-[acyl-carrier protein]  (intracellular)

250. MNXR64034_i, EC 2.3.1.41
   a cis-delta11-C30:1-[acp] + a malonyl-[acp] ⇌ a cis-delta13-3-oxo-C32:1-[acp] + CO(2) + holo-[acyl-carrier protein]  (intracellular)
   Genes: MetaCyc_GHBG_1482_MONOMER

251. MNXR64047_i, EC 2.3.1.41
   a cis-delta13-C32:1-[acp] + a malonyl-[acp] ⇌ a cis-delta15-3-oxo-C34:1-[acp] + CO(2) + holo-[acyl-carrier protein]  (intracellular)
   Genes: MetaCyc_GHBG_1482_MONOMER

252. MNXR64038_i, EC 2.3.1.41
   a cis-docos-3-enoyl-[acp] + a malonyl-[acp] ⇌ a cis-delta5-3-oxo-C24:1-[acp] + CO(2) + holo-[acyl-carrier protein]  (intracellular)
   Genes: MetaCyc_GHBG_1482_MONOMER

253. MNXR37884_i, EC 2.3.1.41
   CO(2) + a 3-oxo-myristoyl-[acp] + holo-[acyl-carrier protein] ⇌ a dodecanoyl-[acp] + a malonyl-[acp]  (intracellular)

254. MNXR37881_i, EC 2.3.1.41
   CO(2) + a 3-oxo-octanoyl-[acp] + holo-[acyl-carrier protein] ⇌ a malonyl-[acp] + a hexanoyl-[acp]  (intracellular)

255. MNXR24531_i, EC 2.3.1.41
   CoA + CO(2) + a 3-oxo-behenoyl-[acp] ⇌ icosanoyl-CoA(4-) + a malonyl-[acp]  (intracellular)
   Genes: MetaCyc_GHBG_1487_MONOMER or MetaCyc_GHBG_1482_MONOMER

256. MNXR37882_i, EC 2.3.1.41
   CO(2) + a 3-oxo-decanoyl-[acp] + holo-[acyl-carrier protein] ⇌ an octanoyl-[acp] + a malonyl-[acp]  (intracellular)

257. MNXR23950_i, EC 1.3.1.9
   H(+) + NADH(2-) + a trans oct-2-enoyl-[acp] ⇌ an octanoyl-[acp] + NAD(+)  (intracellular)

258. MNXR23953_i, EC 1.3.1.9
   H(+) + NADH(2-) + a trans tetradec-2-enoyl-[acp] ⇌ a myristoyl-[acp] + NAD(+)  (intracellular)

259. MNXR23952_i, EC 1.3.1.9
   H(+) + NADH(2-) + a trans dodec-2-enoyl-[acp] ⇌ a dodecanoyl-[acp] + NAD(+)  (intracellular)

260. MNXR63796_i, EC 2.3.1.41
   H(+) + a dodecanoyl-[acp] + malonyl-CoA ⇌ CoA + CO(2) + a 3-oxo-myristoyl-[acp]  (intracellular)
   Genes: MetaCyc_GHBG_1487_MONOMER or MetaCyc_GHBG_1482_MONOMER

261. MNXR62640_i, EC 2.5.1.3
   2 H(+) + 2-Methyl-4-amino-5-hydroxymethylpyrimidine diphosphate + 2-(2-carboxy-4-methylthiazol-5-yl)ethyl phosphate ⇌ diphosphate(3-) + CO(2) + thiamine(1+) monophosphate(2-)  (intracellular)
   Genes: MetaCyc_GHBG_2806_MONOMER

262. MNXR24112_i, EC 1.2.4.1
   H(+) + pyruvate + a [pyruvate dehydrogenase E2 protein] N6-lipoyl-L-lysine ⇌ CO(2) + a [pyruvate dehydrogenase E2 protein] N6-S-acetyldihydrolipoyl-L-lysine  (intracellular)

263. MNXR62612_i
   Thiamine diphosphate + a [pyruvate dehydrogenase E2 protein] N6-S-acetyldihydrolipoyl-L-lysine ⇌ a [pyruvate dehydrogenase E2 protein] N6-lipoyl-L-lysine + 2-Hydroxyethyl-ThPP  (intracellular)

264. 2-Acetolactate pyruvate-lyase (carboxylating), EC 2.2.1.6
   pyruvate + 2-Hydroxyethyl-ThPP ⇌ H(+) + 2-acetyllactate + Thiamine diphosphate  (intracellular)
   Genes: Clos_0886
   KEGG R03050, R04672

265. MNXR57101_i, EC 2.7.6.2
   H(+) + AMP + Thiamine diphosphate ⇌ ATP + thiamine(1+)  (intracellular)
   Genes: MetaCyc_GHBG_1467_MONOMER or MetaCyc_GHBG_1630_MONOMER

266. MNXR5047_i, EC 3.1.3.2
   H2O + thiamine(1+) monophosphate(2-) ⇌ thiamine(1+) + phosphate  (intracellular)
   Genes: MetaCyc_GHBG_1638_MONOMER

267. R03758, EC 1.1.1.103
   2 H(+) + L-2-amino-3-oxobutanoate ⇌ ammonioacetone + CO(2)  (intracellular)
   KEGG R03758

268. MNXR63793_i, EC 2.3.1.41
   H(+) + a hexanoyl-[acp] + malonyl-CoA ⇌ CoA + CO(2) + a 3-oxo-octanoyl-[acp]  (intracellular)
   Genes: MetaCyc_GHBG_1487_MONOMER or MetaCyc_GHBG_1482_MONOMER

269. MNXR61463_i, EC 1.2.4.4
   H(+) + 3-methyl-2-oxobutanoate + an [apo BCAA dehydrogenase E2 protein] N6-lipoyl-L-lysine ⇌ an [apo BCAA dehydrogenase E2 protein] N6-S-[2-methylpropanoyl]dihydrolipoyl-L-lysine + CO(2)  (intracellular)

270. MNXR19382_i, EC 2.3.1.168
   isobutyryl-CoA + an [apo BCAA dehydrogenase E2 protein] N6-dihydrolipoyl-L-lysine ⇌ an [apo BCAA dehydrogenase E2 protein] N6-S-[2-methylpropanoyl]dihydrolipoyl-L-lysine + CoA  (intracellular)

271. MNXR62231_i
   2-Hydroxymuconate semialdehyde + CO(2) ⇌ H(+) + H(+) + 2-hydroxy-5-carboxymuconate-6-semialdehyde  (intracellular)

272. MNXR21085_i
   H(+) + 2-hydroxy-5-carboxymuconate-6-semialdehyde ⇌ 3,4-dihydroxybenzoate + dioxygen  (intracellular)

273. MNXR37809_i, EC 1.13.11.11, 1.13.11.52
   2 H(+) + dioxygen + L-tryptophan zwitterion ⇌ N-formylkynurenine  (intracellular)

274. MNXR19333_i, EC 1.13.12.16
   nitroethane + dioxygen ⇌ nitrite + acetaldehyde + MNXM9214_i  (intracellular)
   Genes: MetaCyc_GHBG_1483_MONOMER or MetaCyc_GHBG_2399_MONOMER

275. fluoroacetaldehyde:L-threonine aldehydetransferase, EC 2.2.1.8
   4-fluoro-L-threonine zwitterion + acetaldehyde ⇌ L-threonine zwitterion + fluoroacetaldehyde  (intracellular)
   KEGG R07247

276. MNXR21689_i
   fluoroacetaldehyde + glycerone phosphate ⇌ 5-fluoro-5-deoxy-d-ribulose-1-phosphate  (intracellular)

277. MNXR21688_i, EC 5.3.1.-
   5-fluoro-5-deoxy-D-ribose-1-phosphate ⇌ 5-fluoro-5-deoxy-d-ribulose-1-phosphate  (intracellular)

278. MNXR9226_i, EC 3.7.1.12
   H2O + cobalt-precorrin-5A ⇌ H(+) + cobalt-precorrin-5B + acetaldehyde  (intracellular)
   Genes: MetaCyc_GHBG_1045_MONOMER

279. MNXR9218_i, EC 2.1.1.195
   2 H(+) + S-adenosyl-L-homocysteine + cobalt-precorrin-6A ⇌ S-adenosyl-L-methionine + cobalt-precorrin-5B  (intracellular)
   Genes: MetaCyc_GHBG_1041_MONOMER

280. MNXR37815_i, EC 2.1.1.151
   H(+) + S-adenosyl-L-homocysteine + cobalt-precorrin-3 ⇌ S-adenosyl-L-methionine + cobalt-precorrin-2  (intracellular)
   Genes: MetaCyc_GHBG_1048_MONOMER

281. MNXR20781_i, EC 1.97.1.-
   S-adenosyl-L-methionine + an inactive ribonucleoside triphosphate reductase ⇌ an active ribonucleoside triphosphate reductase + 5'-deoxyadenosine + L-methionine zwitterion  (intracellular)
   Genes: MetaCyc_GHBG_1171_MONOMER or MetaCyc_GHBG_2124_MONOMER